bin26.mdl (vicru93/Community-scale-metabolic-modelling-in-AD): Methane metabolism
Organism: an organism or community that the file does not name
3 reactions and 4 genes.
The model file names no subsystems; reactions are grouped by the subsystem or pathway that their identifiers have in BiGG, VMH, KEGG or MetaCyc, so a group may be only a fragment of its pathway.

1. D-fructose-1,6-bisphosphate D-glyceraldehyde-3-phosphate-lyase (glycerone-phosphate-forming), EC 4.1.2.13
   D-fructose-1,6-bisphosphate <=> Glycerone-phosphate + Glyceraldehyde3-phosphate  (cytosol)
   Genes: bin26.fa_assembly.RAST.CDS.34_mRNA and bin26.fa_assembly.RAST.CDS.34

2. D-arabino-hex-3-ulose-6-phosphate isomerase, EC 5.3.1.27
   D-arabino-6-Phospho-hex-3-ulose <=> D-fructose-6-phosphate  (cytosol)
   Genes: bin26.fa_assembly.RAST.CDS.1133_mRNA and bin26.fa_assembly.RAST.CDS.1133

3. S-(hydroxymethyl)glutathione synthase, EC 4.4.1.22
   GSH + Formaldehyde <=> S-(Hydroxymethyl)glutathione  (cytosol)